iAF692modified (desmondlun/MOST): Glutamate metabolism
Organism: an organism or community that the file does not name
4 reactions.
The model file names no subsystems; reactions are grouped by the subsystem or pathway that their identifiers have in BiGG, VMH, KEGG or MetaCyc, so a group may be only a fragment of its pathway.

reaction | equation | compartment | EC | gene rule | PMID
GLNTRAT: glutamyl-tRNA Gln amidotransferase | ATP + L-Glutamine + L-Glutamyl-tRNA Gln + H2O => ADP + L-Glutaminyl-tRNA Gln + L-Glutamate + H+ + Phosphate | cytosol | 6.3.5.7 | - | -
GLNS: glutamine synthetase | ATP + L-Glutamate + Ammonium => ADP + L-Glutamine + H+ + Phosphate | cytosol | 6.3.1.2 | - | -
GLUDC: Glutamate Decarboxylase | L-Glutamate + H+ => 4-Aminobutanoate + CO2 | cytosol | 4.1.1.15 | - | -
GLUDxi: glutamate dehydrogenase NAD | L-Glutamate + H2O + Nicotinamide adenine dinucleotide => 2-Oxoglutarate + H+ + Nicotinamide adenine dinucleotide - reduced + Ammonium | cytosol | 1.4.1.2, 1.4.1.3, 1.4.1.4 | - | -